One subsystem of Faecalibacterium_SEED_model (itsamit/Type-2-diabetes), a genome-scale metabolic model of an organism or community that the file does not name: 11 reactions and 16 genes.
The model file names no subsystems; reactions are grouped by the subsystem or pathway that their identifiers have in BiGG, VMH, KEGG or MetaCyc, so a group may be only a fragment of its pathway.

1. maltose glucohydrolase, EC 3.2.1.20
   H2O + Maltose => 2 D-Glucose  (cytosol_0)
   Genes: fig|6666666.1102738.peg.2867 or fig|6666666.1102738.peg.2105

2. Amylomaltase (maltotetraose), EC 2.4.1.25, 2.4.1.8, 3.2.1.20
   Maltose + Maltotetraose <=> D-Glucose + Maltopentaose  (cytosol_0)
   Genes: fig|6666666.1102738.peg.1619 or fig|6666666.1102738.peg.2016

3. Amylomaltase (maltopentaose), EC 2.4.1.25, 2.4.1.8, 3.2.1.20
   Maltose + Maltopentaose <=> D-Glucose + Maltohexaose  (cytosol_0)
   Genes: fig|6666666.1102738.peg.2016 or fig|6666666.1102738.peg.1619

4. alpha,alpha-Trehalose-6-phosphate phosphoglucohydrolase, EC 3.2.1.122, 3.2.1.93
   H2O + Trehalose 6-phosphate <=> D-Glucose + D-glucose-6-phosphate  (cytosol_0)
   Genes: fig|6666666.1102738.peg.923

5. Amylomaltase (maltotriose), EC 2.4.1.25, 2.4.1.8, 3.2.1.20
   Maltose + Amylotriose <=> D-Glucose + Maltotetraose  (cytosol_0)
   Genes: fig|6666666.1102738.peg.1619 or fig|6666666.1102738.peg.2016

6. alpha,alpha-Trehalose glucohydrolase, EC 3.2.1.28
   H2O + TRHL <=> 2 D-Glucose  (cytosol_0)
   Genes: fig|6666666.1102738.peg.3179 or fig|6666666.1102738.peg.3180

7. ATP alpha D glucose 1 phosphate adenylyltransferase, EC 2.7.7.27
   ATP + Glucose-1-phosphate <=> PPi + ADPglucose  (cytosol_0)
   Genes: (fig|6666666.1102738.peg.2550) and (fig|6666666.1102738.peg.2549)

8. cellobiose glucohydrolase, EC 3.2.1.21
   H2O + CELB => 2 beta-D-Glucose  (cytosol_0)
   Genes: fig|6666666.1102738.peg.1984 or fig|6666666.1102738.peg.1985 or fig|6666666.1102738.peg.1986

9. 3 phospho D glyceroyl phosphate alpha D glucose 1 phosphate 6 phosphotransferase, EC 2.7.1.106
   H+ + Glucose-1-phosphate + 1,3-Bisphospho-D-glycerate <=> 3-Phosphoglycerate + alpha-D-glucose-1,6-biphosphate  (cytosol_0)
   Genes: fig|6666666.1102738.peg.168 or fig|6666666.1102738.peg.1141

10. Maltose-6'-phosphate 6-phosphoglucohydrolase, EC 3.2.1.122
   H2O + maltose-6-phosphate => D-Glucose + D-glucose-6-phosphate  (cytosol_0)
   Genes: fig|6666666.1102738.peg.1333 or fig|6666666.1102738.peg.2340

11. cellobiose glucohydrolase, EC 3.2.1.21, 3.2.1.74
   H2O + CELB => 2 D-Glucose  (cytosol_0)
   Genes: fig|6666666.1102738.peg.1986 or fig|6666666.1102738.peg.1985 or fig|6666666.1102738.peg.1984

Genes: fig|6666666.1102738.peg.2867, fig|6666666.1102738.peg.2105, fig|6666666.1102738.peg.1619, fig|6666666.1102738.peg.2016, fig|6666666.1102738.peg.2550, fig|6666666.1102738.peg.2549, fig|6666666.1102738.peg.1984, fig|6666666.1102738.peg.1985, fig|6666666.1102738.peg.1986, fig|6666666.1102738.peg.168, fig|6666666.1102738.peg.1141, fig|6666666.1102738.peg.923, fig|6666666.1102738.peg.1333, fig|6666666.1102738.peg.2340, fig|6666666.1102738.peg.3179, fig|6666666.1102738.peg.3180

Subsystem: Starch and sucrose metabolism